Path2Models BMID000000140941: Citrate cycle (TCA cycle)
Organism: Clostridium tetani (strain Massachusetts / E88)
18 reactions and 26 genes.
The model assigns no subsystems; reactions are grouped by the KEGG pathway of their KEGG reaction, so a group may be only a fragment of its pathway. Arrows are two-way because the pipeline did not curate directions.

- succinate(2-) + Ubiquinone ⇌ Ubiquinol + fumarate(2-) in the intracellular. Succinate:ubiquinone oxidoreductase (EC 1.3.5.1), encoded by CTC_RS04040 or CTC_RS07740 or CTC_RS07890 or CTC_RS09500. KEGG R02164.
- H2O + fumarate(2-) ⇌ (S)-malate in the intracellular. (S)-malate hydro-lyase (fumarate-forming) (EC 4.2.1.2), encoded by CTC_RS13150 or CTC_RS13155 or MetaCyc_GJAM_2367_MONOMER or MetaCyc_GJAM_2368_MONOMER. KEGG R01082.
- H(+) + NADH(2-) + oxaloacetate ⇌ NAD(+) + (S)-malate in the intracellular. (S)-malate:NAD+ oxidoreductase (EC 1.1.1.299, 1.1.1.37, 1.1.1.38), encoded by MetaCyc_GJAM_1834_MONOMER. KEGG R00342.
- H(+) + NADH(2-) + Enzyme N6-(lipoyl)lysine ⇌ dihydrolipoylprotein + NAD(+) in the intracellular. enzyme N6-(dihydrolipoyl)lysine:NAD+ oxidoreductase (EC 1.8.1.4), encoded by lpdA or CTC_RS12970 or porA or CTC_RS12980 or CTC_RS12985. KEGG R07618.
- dihydrolipoylprotein + succinyl-CoA(5-) ⇌ CoA + [Dihydrolipoyllysine-residue succinyltransferase] S-succinyldihydrolipoyllysine in the intracellular. succinyl-CoA:enzyme N6-(dihydrolipoyl)lysine S-succinyltransferase (EC 2.3.1.61), encoded by lpdA. KEGG R02570.
- [Dihydrolipoyllysine-residue succinyltransferase] S-succinyldihydrolipoyllysine + Thiamine diphosphate ⇌ 3-Carboxy-1-hydroxypropyl-ThPP + Enzyme N6-(lipoyl)lysine in the intracellular. R03316 (EC 1.2.4.2), encoded by lpdA. KEGG R03316.
- 2 H(+) + 2-oxoglutarate + Thiamine diphosphate ⇌ CO(2) + 3-Carboxy-1-hydroxypropyl-ThPP in the intracellular. R00621 (EC 1.2.4.2), encoded by lpdA. KEGG R00621.
- H(+) + CO(2) + reduced ferredoxin + acetyl-CoA(4-) ⇌ CoA + oxidized ferredoxin + pyruvate in the intracellular. pyruvate:ferredoxin 2-oxidoreductase (CoA-acetylating) (EC 1.2.7.-, 1.2.7.1), encoded by CTC_RS12970 or porA or CTC_RS12980 or CTC_RS12985 or nifJ or nifJ or CTC_RS04715 or cutC or lpdA or MetaCyc_GJAM_2332_MONOMER or MetaCyc_GJAM_2333_MONOMER or MetaCyc_GJAM_2334_MONOMER or MetaCyc_GJAM_2335_MONOMER. KEGG R01196.
- 2 H(+) + CO(2) + 2 reduced ferredoxin + succinyl-CoA(5-) ⇌ CoA + 2 oxidized ferredoxin + 2-oxoglutarate in the intracellular. 2-oxoglutarate:ferredoxin oxidoreductase (decarboxylating) (EC 1.2.7.3), encoded by lpdA. KEGG R01197.
- H(+) + oxalatosuccinate(3-) ⇌ CO(2) + 2-oxoglutarate in the intracellular. oxalosuccinate carboxy-lyase (2-oxoglutarate-forming) (EC 1.1.1.41, 1.1.1.42, 4.1.1.-), no gene assigned. KEGG R00268.
- H(+) + H(+) + pyruvate + Thiamine diphosphate ⇌ CO(2) + 2-Hydroxyethyl-ThPP in the intracellular. pyruvate:thiamin diphosphate acetaldehydetransferase (decarboxylating) (EC 1.2.4.1, 2.2.1.6, 4.1.1.1), encoded by lpdA or CTC_RS12970 or porA or CTC_RS12980 or CTC_RS12985. KEGG R00014.
- H(+) + [Dihydrolipoyllysine-residue acetyltransferase] S-acetyldihydrolipoyllysine + Thiamine diphosphate ⇌ 2-Hydroxyethyl-ThPP + Enzyme N6-(lipoyl)lysine in the intracellular. R03270 (EC 1.2.4.1), encoded by lpdA or CTC_RS12970 or porA or CTC_RS12980 or CTC_RS12985. KEGG R03270.
- CO(2) + ADP + phosphoenolpyruvate ⇌ ATP + oxaloacetate in the intracellular. ATP:oxaloacetate carboxy-lyase (transphosphorylating;phosphoenolpyruvate-forming) (EC 4.1.1.49), no gene assigned. KEGG R00341.
- pyruvate + ATP + bicarbonate ⇌ H(+) + oxaloacetate + ADP + phosphate in the intracellular. Pyruvate:carbon-dioxide ligase (ADP-forming) (EC 6.4.1.1), encoded by CTC_RS11435 or MetaCyc_GJAM_2039_MONOMER. KEGG R00344.
- H2O + acetyl-CoA(4-) + oxaloacetate ⇌ H(+) + CoA + citrate in the intracellular. acetyl-CoA:oxaloacetate C-acetyltransferase (thioester-hydrolysing) (EC 2.3.3.1, 2.3.3.3, 4.1.3.7), encoded by citF or CTC_RS12685 or citF or CTC_RS13140. KEGG R00351.
- CoA + citrate + ATP ⇌ acetyl-CoA(4-) + oxaloacetate + ADP + phosphate in the intracellular. acetyl-CoA:oxaloacetate C-acetyltransferase [(pro-S)-carboxymethyl-forming, ADP-phosphorylating] (EC 2.3.3.8, 4.1.3.6), encoded by citF or CTC_RS12685 or citF or CTC_RS13140. KEGG R00352.
- dihydrolipoylprotein + acetyl-CoA(4-) ⇌ CoA + [Dihydrolipoyllysine-residue acetyltransferase] S-acetyldihydrolipoyllysine in the intracellular. acetyl-CoA:enzyme N6-(dihydrolipoyl)lysine S-acetyltransferase (EC 2.3.1.12), encoded by lpdA or CTC_RS12970 or porA or CTC_RS12980 or CTC_RS12985. KEGG R02569.
- H2O + cis-aconitate(3-) ⇌ citrate in the intracellular. citrate hydro-lyase (cis-aconitate-forming) (EC 4.2.1.3, 4.2.1.4), no gene assigned. KEGG R01325.